# Biosynthesis of secondary metabolites - Flavobacterium covae (part 2 of 2)
KEGG pathway fcv01110
Organism: Flavobacterium covae (Prokaryotes > Bacteria > Bacteroidota > Flavobacterium)
Projected from a reference pathway through KEGG orthologs, so not all of it need apply to this organism.

Further reactions:
* alpha-Carotene <=> Zeinoxanthin. alpha-Carotene + 2 Reduced ferredoxin + H+ + Oxygen <=> Zeinoxanthin + 2 Oxidized ferredoxin + H2O (R07530, EC 1.14.15.24). Catalysed by beta-carotene 3-hydroxylase: AWN65_02760.
* Canthaxanthin <=> Phoenicoxanthin. Canthaxanthin + 2 Reduced ferredoxin + H+ + Oxygen <=> Phoenicoxanthin + 2 Oxidized ferredoxin + H2O (R07568, EC 1.14.15.24). Catalysed by beta-carotene 3-hydroxylase: AWN65_02760.
* Phoenicoxanthin <=> Astaxanthin. Phoenicoxanthin + 2 Reduced ferredoxin + H+ + Oxygen <=> Astaxanthin + 2 Oxidized ferredoxin + H2O (R07572, EC 1.14.15.24). Catalysed by beta-carotene 3-hydroxylase: AWN65_02760.
* L-Arogenate <=> L-Phenylalanine. L-Arogenate <=> L-Phenylalanine + H2O + CO2 (R00691, EC 4.2.1.51). Catalysed by prephenate dehydratase: AWN65_02190.
* Cadaverine => N-Hydroxycadaverine. Cadaverine + FADH2 + Oxygen <=> N-Hydroxycadaverine + FAD + H2O (R13598, EC 1.14.13.-). Catalysed by putrescine/cadaverine/1,3-diaminopropane N-hydroxylase: AWN65_10930.
* trans,trans-Farnesyl diphosphate <=> di-trans,poly-cis-Undecaprenyl diphosphate. trans,trans-Farnesyl diphosphate + 8 Isopentenyl diphosphate <=> di-trans,poly-cis-Undecaprenyl diphosphate + 8 Diphosphate (R06447, EC 2.5.1.31). Catalysed by undecaprenyl diphosphate synthase: AWN65_12240.
* trans,trans-Farnesyl diphosphate <=> all-trans-Octaprenyl diphosphate. trans,trans-Farnesyl diphosphate + 5 Isopentenyl diphosphate <=> all-trans-Octaprenyl diphosphate + 5 Diphosphate (R09248, EC 2.5.1.90). Catalysed by octaprenyl-diphosphate synthase: AWN65_11535.
* Acyl-carrier protein + Malonyl-CoA <=> Malonyl-[acyl-carrier protein]. Malonyl-CoA + Acyl-carrier protein <=> CoA + Malonyl-[acyl-carrier protein] (R01626, EC 2.3.1.39). Catalysed by [acyl-carrier-protein] S-malonyltransferase: AWN65_01875.
* Acetyl-CoA <=> Malonyl-CoA. ATP + Acetyl-CoA + HCO3- <=> ADP + Orthophosphate + Malonyl-CoA (R00742, EC 6.4.1.2). Catalysed by acetyl-CoA carboxylase, biotin carboxylase subunit: AWN65_00485; acetyl-CoA carboxylase carboxyl transferase subunit alpha: AWN65_07045; acetyl-CoA carboxylase carboxyl transferase subunit beta: AWN65_11825; acetyl-CoA carboxylase biotin carboxyl carrier protein: AWN65_00480.
* Acetaldehyde <=> Acetate. Acetaldehyde + NAD+ + H2O <=> Acetate + NADH + H+ (R00710, EC 1.2.1.3). Catalysed by aldehyde dehydrogenase (NAD+): AWN65_06195.
* Acetate <=> Acetyl-CoA. ATP + Acetate + CoA <=> AMP + Diphosphate + Acetyl-CoA (R00235, EC 6.2.1.1). Catalysed by acetyl-CoA synthetase: AWN65_04920.
* Propanoyl-CoA + Acetyl-CoA <=> 2-Methylacetoacetyl-CoA. Propanoyl-CoA + Acetyl-CoA <=> CoA + 2-Methylacetoacetyl-CoA (R00927, EC 2.3.1.16). Catalysed by acetyl-CoA acyltransferase: AWN65_04130.
* Malonyl-CoA <=> Dodecanoyl-[acyl-carrier protein]. Malonyl-CoA + Acetyl-CoA <=> Dodecanoyl-[acyl-carrier protein] (R11671). Catalysed by 3-oxoacyl-[acyl-carrier protein] reductase: AWN65_03030, AWN65_05390; [acyl-carrier-protein] S-malonyltransferase: AWN65_01875.
* L-Aspartate <=> Oxaloacetate. L-Aspartate + 2-Oxoglutarate <=> Oxaloacetate + L-Glutamate (R00355, EC 2.6.1.1). Catalysed by aspartate aminotransferase: AWN65_01785, AWN65_06075.
* Oxaloacetate <=> Phosphoenolpyruvate. ATP + Oxaloacetate <=> ADP + Phosphoenolpyruvate + CO2 (R00341, EC 4.1.1.49). Catalysed by phosphoenolpyruvate carboxykinase (ATP): AWN65_13945.
* Pyruvate <=> Phosphoenolpyruvate. ATP + Pyruvate <=> ADP + Phosphoenolpyruvate (R00200, EC 2.7.1.40). Catalysed by pyruvate kinase: AWN65_01235.
* Pyruvate <=> Acetyl-CoA. Pyruvate + CoA + NAD+ <=> Acetyl-CoA + CO2 + NADH + H+ (R00209, EC 1.2.1.104). Catalysed by pyruvate dehydrogenase E1 component subunit alpha: AWN65_09855; pyruvate dehydrogenase E1 component subunit beta: AWN65_11705; dihydrolipoyl dehydrogenase: AWN65_04745, AWN65_06450; pyruvate dehydrogenase E2 component (dihydrolipoyllysine-residue acetyltransferase): AWN65_09850.
* Sinapyl alcohol <=> Syringyl lignin (R03919, EC 1.11.1.21). Catalysed by catalase-peroxidase: AWN65_04380.
* L-Tyrosine <=> 3-(4-Hydroxyphenyl)pyruvate. L-Tyrosine + 2-Oxoglutarate <=> 3-(4-Hydroxyphenyl)pyruvate + L-Glutamate (R00734, EC 2.6.1.1). Catalysed by aspartate aminotransferase: AWN65_01785, AWN65_06075.
* Coniferyl alcohol <=> Guaiacyl lignin (R02596, EC 1.11.1.21). Catalysed by catalase-peroxidase: AWN65_04380.
* 4-Coumaryl alcohol <=> p-Hydroxyphenyl lignin (R04007, EC 1.11.1.21). Catalysed by catalase-peroxidase: AWN65_04380.
* Dimethylallyl diphosphate <=> tRNA containing 6-isopentenyladenosine. Dimethylallyl diphosphate + tRNA adenine <=> Diphosphate + tRNA containing 6-isopentenyladenosine (R01122, EC 2.5.1.75). Catalysed by tRNA dimethylallyltransferase: AWN65_02455.
* L-Valine <=> 3-Methyl-2-oxobutanoic acid. L-Valine + H2O + NAD+ <=> 3-Methyl-2-oxobutanoic acid + Ammonia + NADH + H+ (R01434, EC 1.4.1.9). Catalysed by leucine dehydrogenase: AWN65_07105.
* L-Isoleucine <=> (S)-3-Methyl-2-oxopentanoic acid. L-Isoleucine + NAD+ + H2O <=> (S)-3-Methyl-2-oxopentanoic acid + Ammonia + NADH + H+ (R02196, EC 1.4.1.9). Catalysed by leucine dehydrogenase: AWN65_07105.
* L-Histidine <=> Histamine. L-Histidine <=> Histamine + CO2 (R01167, EC 4.1.1.22). Catalysed by histidine decarboxylase: AWN65_11245.
* 2-Oxoglutarate <=> Succinyl-CoA. 2-Oxoglutarate + CoA + NAD+ <=> Succinyl-CoA + CO2 + NADH + H+ (R08549, EC 1.2.1.105). Catalysed by 2-oxoglutarate dehydrogenase E1 component: AWN65_13215; dihydrolipoyl dehydrogenase: AWN65_04745, AWN65_06450; 2-oxoglutarate dehydrogenase E2 component (dihydrolipoamide succinyltransferase): AWN65_08035, AWN65_13220.
* N-Acetyl-L-glutamate <=> N-Acetyl-L-glutamate 5-phosphate. ATP + N-Acetyl-L-glutamate <=> ADP + N-Acetyl-L-glutamate 5-phosphate (R02649, EC 2.7.2.8). Catalysed by acetylglutamate kinase: AWN65_14360.
* Links L-2,4-Diaminobutanoate and 1,3-Diaminopropane. L-2,4-Diaminobutanoate <=> 1,3-Diaminopropane + CO2 (R07650, EC 4.1.1.86). Catalysed by L-2,4-diaminobutyrate decarboxylase: AWN65_10925.
* Uroporphyrinogen I <=> Coproporphyrinogen I. Uroporphyrinogen I <=> Coproporphyrinogen I + 4 CO2 (R04972, EC 4.1.1.37). Catalysed by uroporphyrinogen decarboxylase: hemE.
* Protoporphyrin <=> Magnesium protoporphyrin. ATP + Protoporphyrin + Magnesium cation + H2O <=> ADP + Orthophosphate + Magnesium protoporphyrin + 2 H+ (R03877, EC 6.6.1.1). Catalysed by magnesium chelatase subunit D: AWN65_05250.
* Heme <=> Heme O. Heme + H2O + trans,trans-Farnesyl diphosphate <=> Heme O + Diphosphate (R07411, EC 2.5.1.141). Catalysed by heme o synthase: AWN65_12340.
* Heme O <=> Heme A. Heme O + H2O + 2 Acceptor <=> Heme A + 2 Reduced acceptor (R07412, EC 1.17.99.9). Catalysed by heme a synthase: AWN65_06395.
* 3-Phospho-D-glycerate <=> 3-Phospho-D-glyceroyl phosphate. ATP + 3-Phospho-D-glycerate <=> ADP + 3-Phospho-D-glyceroyl phosphate (R01512, EC 2.7.2.3). Catalysed by phosphoglycerate kinase: pgk (AWN65_14125).
* 3-Phospho-D-glycerate <=> 3-Phosphonooxypyruvate. 3-Phospho-D-glycerate + NAD+ <=> 3-Phosphonooxypyruvate + NADH + H+ (R01513, EC 1.1.1.95). Catalysed by D-3-phosphoglycerate dehydrogenase / 2-oxoglutarate reductase: AWN65_06115, AWN65_11255, AWN65_13245.
* L-Serine <=> Pyruvate. L-Serine <=> Pyruvate + Ammonia (R00220, EC 4.3.1.17, 4.3.1.19). Catalysed by L-serine dehydratase: AWN65_06675; threonine dehydratase: AWN65_09725.
* O-Phospho-L-serine <=> 3-Phosphonooxypyruvate. O-Phospho-L-serine + 2-Oxoglutarate <=> 3-Phosphonooxypyruvate + L-Glutamate (R04173, EC 2.6.1.52). Catalysed by phosphoserine aminotransferase: AWN65_06110.
* L-Serine <=> L-Cysteine. L-Serine + Hydrogen sulfide <=> L-Cysteine + H2O (R00891, EC 4.2.1.22). Catalysed by cystathionine beta-synthase: AWN65_06630, AWN65_09270.
* L-Serine <=> L-Cystathionine. L-Serine + L-Homocysteine <=> L-Cystathionine + H2O (R01290, EC 4.2.1.22). Catalysed by cystathionine beta-synthase: AWN65_06630, AWN65_09270.
* L-Cystathionine <=> L-Cysteine. L-Cystathionine + H2O <=> L-Cysteine + Ammonia + 2-Oxobutanoate (R01001, EC 4.4.1.1). Catalysed by cystathionine gamma-lyase: AWN65_01060.
* L-Cystathionine <=> L-Homocysteine. L-Cystathionine + H2O <=> L-Homocysteine + Ammonia + Pyruvate (R01286, EC 4.4.1.13). Catalysed by cysteine-S-conjugate beta-lyase: AWN65_11655.
* L-Homocysteine <=> L-Methionine. 5-Methyltetrahydrofolate + L-Homocysteine <=> Tetrahydrofolate + L-Methionine (R00946, EC 2.1.1.13). Catalysed by 5-methyltetrahydrofolate--homocysteine methyltransferase: AWN65_11550.
* 2-(2'-Methylthio)ethylmalic acid <=> 3-(2'-Methylthio)ethylmalic acid (R08620, EC 4.2.1.170). Catalysed by 3-isopropylmalate/(R)-2-methylmalate dehydratase large subunit: AWN65_09575.
* 2-Oxo-5-methylthiopentanoic acid <=> Homomethionine. 2-Oxo-5-methylthiopentanoic acid + L-Amino acid <=> Homomethionine + 2-Oxo acid (R08622, EC 2.6.1.-). Catalysed by branched-chain amino acid aminotransferase: AWN65_07185, AWN65_08895, AWN65_09750.
* 2-Phospho-D-glycerate <=> Phosphoenolpyruvate. 2-Phospho-D-glycerate <=> Phosphoenolpyruvate + H2O (R00658, EC 4.2.1.11). Catalysed by enolase 1/2/3: eno (AWN65_10665).
* 2-Phospho-D-glycerate <=> 3-Phospho-D-glycerate (R01518, EC 5.4.2.12). Catalysed by 2,3-bisphosphoglycerate-independent phosphoglycerate mutase: AWN65_02105.
* Ammonia <=> L-Glutamine. L-Glutamine + H2O <=> L-Glutamate + Ammonia (R00256, EC 6.3.5.5). Catalysed by carbamoyl-phosphate synthase large subunit: AWN65_08770; carbamoyl-phosphate synthase small subunit: AWN65_10670.
* L-Proline <=> (S)-1-Pyrroline-5-carboxylate. L-Proline + NAD+ <=> (S)-1-Pyrroline-5-carboxylate + NADH + H+ (R01248, EC 1.5.1.2). Catalysed by pyrroline-5-carboxylate reductase: AWN65_06465.
* L-Proline <=> (S)-1-Pyrroline-5-carboxylate. L-Proline + NADP+ <=> (S)-1-Pyrroline-5-carboxylate + NADPH + H+ (R01251, EC 1.5.1.2). Catalysed by pyrroline-5-carboxylate reductase: AWN65_06465.
* L-Proline <=> (S)-1-Pyrroline-5-carboxylate. L-Proline + Quinone <=> (S)-1-Pyrroline-5-carboxylate + Hydroquinone (R01253, EC 1.5.5.2). Catalysed by proline dehydrogenase: AWN65_07305.
* ATP + Glycerol <=> ADP + sn-Glycerol 3-phosphate (R00847, EC 2.7.1.30). Catalysed by glycerol kinase: glpK (AWN65_07270).
* Links D-Glyceraldehyde and D-Glycerate. D-Glyceraldehyde + NAD+ + H2O <=> D-Glycerate + NADH + H+ (R01752, EC 1.2.1.3). Catalysed by aldehyde dehydrogenase (NAD+): AWN65_06195.
* CDP-diacylglycerol <=> Phosphatidylserine. CDP-diacylglycerol + L-Serine <=> CMP + Phosphatidylserine (R01800, EC 2.7.8.8). Catalysed by CDP-diacylglycerol---serine O-phosphatidyltransferase: AWN65_10215.
* Phosphatidylserine <=> Phosphatidylethanolamine. Phosphatidylserine <=> Phosphatidylethanolamine + CO2 (R02055, EC 4.1.1.65). Catalysed by phosphatidylserine decarboxylase: AWN65_05070.
* Phosphatidate <=> CDP-diacylglycerol. CTP + Phosphatidate <=> Diphosphate + CDP-diacylglycerol (R01799, EC 2.7.7.41). Catalysed by phosphatidate cytidylyltransferase: AWN65_05065.
* Phosphatidate <=> 1-Acyl-sn-glycerol 3-phosphate. Phosphatidate + CoA <=> 1-Acyl-sn-glycerol 3-phosphate + Acyl-CoA (R02241, EC 2.3.1.51). Catalysed by 1-acyl-sn-glycerol-3-phosphate acyltransferase: AWN65_13060, AWN65_13145.
* 1,2-Diacyl-sn-glycerol <=> Phosphatidate. ATP + 1,2-Diacyl-sn-glycerol <=> ADP + Phosphatidate (R02240, EC 2.7.1.107). Catalysed by diacylglycerol kinase (ATP): AWN65_04015.
* ADP <=> ATP. ATP + NDP <=> ADP + Nucleoside triphosphate (R00331, EC 2.7.4.6). Catalysed by nucleoside-diphosphate kinase: AWN65_03210.
* L-Ornithine <=> L-Glutamate 5-semialdehyde. L-Ornithine + 2-Oxoglutarate <=> L-Glutamate 5-semialdehyde + L-Glutamate (R00667, EC 2.6.1.13). Catalysed by ornithine--oxo-acid transaminase: rocD (AWN65_03315).
* N-Acetyl-L-glutamate 5-semialdehyde <=> N-Acetyl-L-glutamate 5-phosphate. N-Acetyl-L-glutamate 5-semialdehyde + Orthophosphate + NADP+ <=> N-Acetyl-L-glutamate 5-phosphate + NADPH + H+ (R03443, EC 1.2.1.38). Catalysed by N-acetyl-gamma-glutamyl-phosphate reductase: AWN65_14345.
* sn-Glycerol 3-phosphate <=> Glycerone phosphate. sn-Glycerol 3-phosphate + NAD+ <=> Glycerone phosphate + NADH + H+ (R00842, EC 1.1.1.94). Catalysed by glycerol-3-phosphate dehydrogenase (NAD(P)+): AWN65_00935.
* sn-Glycerol 3-phosphate <=> Glycerone phosphate. sn-Glycerol 3-phosphate + NADP+ <=> Glycerone phosphate + NADPH + H+ (R00844, EC 1.1.1.94). Catalysed by glycerol-3-phosphate dehydrogenase (NAD(P)+): AWN65_00935.
* sn-Glycerol 3-phosphate <=> Glycerone phosphate. sn-Glycerol 3-phosphate + FAD <=> Glycerone phosphate + FADH2 (R00848, EC 1.1.5.3). Catalysed by glycerol-3-phosphate dehydrogenase: AWN65_07265.
* D-Ribulose 5-phosphate <=> D-Xylulose 5-phosphate (R01529, EC 5.1.3.1). Catalysed by ribulose-phosphate 3-epimerase: AWN65_05155.
* 2-Polyprenyl-6-methoxy-1,4-benzoquinone <=> 2-Polyprenyl-3-methyl-6-methoxy-1,4-benzoquinone. 2-Polyprenyl-6-methoxy-1,4-benzoquinone + S-Adenosyl-L-methionine <=> 2-Polyprenyl-3-methyl-6-methoxy-1,4-benzoquinone + S-Adenosyl-L-homocysteine (R08774). Catalysed by demethylmenaquinone methyltransferase / 2-methoxy-6-polyprenyl-1,4-benzoquinol methylase: AWN65_11800.
* D-Fructose 6-phosphate <=> D-Fructose 1,6-bisphosphate. ATP + D-Fructose 6-phosphate <=> ADP + D-Fructose 1,6-bisphosphate (R00756, EC 2.7.1.11). Catalysed by 6-phosphofructokinase 1: AWN65_04545.
* D-Fructose 1,6-bisphosphate <=> Glycerone phosphate + D-Glyceraldehyde 3-phosphate (R01068, EC 4.1.2.13). Catalysed by fructose-bisphosphate aldolase, class II: AWN65_11820.
* D-Glyceraldehyde 3-phosphate <=> Glycerone phosphate (R01015, EC 5.3.1.1). Catalysed by triosephosphate isomerase (TIM): AWN65_02640.
* D-Glyceraldehyde 3-phosphate <=> 3-Phospho-D-glyceroyl phosphate. D-Glyceraldehyde 3-phosphate + Orthophosphate + NAD+ <=> 3-Phospho-D-glyceroyl phosphate + NADH + H+ (R01061, EC 1.2.1.12). Catalysed by glyceraldehyde 3-phosphate dehydrogenase (phosphorylating): AWN65_04550, AWN65_05495, AWN65_09045.
* D-Glyceraldehyde 3-phosphate + D-Fructose 6-phosphate <=> D-Erythrose 4-phosphate + D-Xylulose 5-phosphate. D-Fructose 6-phosphate + D-Glyceraldehyde 3-phosphate <=> D-Erythrose 4-phosphate + D-Xylulose 5-phosphate (R01067, EC 2.2.1.1). Catalysed by transketolase: AWN65_07065, AWN65_07070.
* D-Glyceraldehyde 3-phosphate + Sedoheptulose 7-phosphate <=> D-Xylulose 5-phosphate + D-Ribose 5-phosphate. Sedoheptulose 7-phosphate + D-Glyceraldehyde 3-phosphate <=> D-Ribose 5-phosphate + D-Xylulose 5-phosphate (R01641, EC 2.2.1.1). Catalysed by transketolase: AWN65_07065, AWN65_07070.
* D-Ribose 5-phosphate <=> 5-Phospho-alpha-D-ribose 1-diphosphate. ATP + D-Ribose 5-phosphate <=> AMP + 5-Phospho-alpha-D-ribose 1-diphosphate (R01049, EC 2.7.6.1). Catalysed by ribose-phosphate pyrophosphokinase: AWN65_00885, AWN65_12405.
* D-Ribose 5-phosphate <=> D-Ribulose 5-phosphate (R01056, EC 5.3.1.6). Catalysed by ribose 5-phosphate isomerase B: AWN65_14255.
* D-Glyceraldehyde 3-phosphate + Sedoheptulose 7-phosphate <=> D-Erythrose 4-phosphate + D-Fructose 6-phosphate. Sedoheptulose 7-phosphate + D-Glyceraldehyde 3-phosphate <=> D-Erythrose 4-phosphate + D-Fructose 6-phosphate (R08575, EC 2.2.1.2). Catalysed by transaldolase: AWN65_04700.
* D-Fructose 6-phosphate <=> D-Fructose 1,6-bisphosphate. D-Fructose 1,6-bisphosphate + H2O <=> D-Fructose 6-phosphate + Orthophosphate (R00762, EC 3.1.3.11). Catalysed by fructose-1,6-bisphosphatase I: AWN65_12125.
* 2-Oxoadipate <=> Glutaryl-CoA. 2-Oxoadipate + CoA + NAD+ <=> Glutaryl-CoA + CO2 + NADH + H+ (R01933, EC 1.2.1.-). Catalysed by dihydrolipoyl dehydrogenase: AWN65_04745, AWN65_06450; 2-oxoglutarate dehydrogenase E2 component (dihydrolipoamide succinyltransferase): AWN65_08035, AWN65_13220.
* Glutaryl-CoA <=> Crotonoyl-CoA. Glutaryl-CoA + Electron-transferring flavoprotein <=> Crotonoyl-CoA + Reduced electron-transferring flavoprotein + CO2 (R02488, EC 1.3.8.6). Catalysed by glutaryl-CoA dehydrogenase: AWN65_12960.
* Indole <=> L-Tryptophan. L-Serine + Indole <=> L-Tryptophan + H2O (R00674, EC 4.2.1.20). Catalysed by tryptophan synthase alpha chain: AWN65_05860; tryptophan synthase beta chain: AWN65_05855.
* L-Arginine <=> Urea + L-Ornithine. L-Arginine + H2O <=> L-Ornithine + Urea (R00551, EC 3.5.3.1). Catalysed by arginase: AWN65_10555.
* L-Arginine <=> Agmatine. L-Arginine <=> Agmatine + CO2 (R00566, EC 4.1.1.19). Catalysed by arginine decarboxylase: AWN65_07315.
* Agmatine <=> Putrescine. Agmatine + H2O <=> Putrescine + Urea (R01157, EC 3.5.3.11). Catalysed by agmatinase: AWN65_02315.
* Isocitrate <=> Oxalosuccinate. Isocitrate + NADP+ <=> Oxalosuccinate + NADPH + H+ (R01899, EC 1.1.1.42). Catalysed by isocitrate dehydrogenase: AWN65_08460.
* Oxalosuccinate <=> 2-Oxoglutarate. Oxalosuccinate <=> 2-Oxoglutarate + CO2 (R00268, EC 1.1.1.42). Catalysed by isocitrate dehydrogenase: AWN65_08460.
* (S)-Malate <=> Oxaloacetate. (S)-Malate + Quinone <=> Oxaloacetate + Hydroquinone (R00361, EC 1.1.5.4). Catalysed by malate dehydrogenase (quinone): AWN65_07555.
* (S)-Malate <=> Fumarate. (S)-Malate <=> Fumarate + H2O (R01082, EC 4.2.1.2). Catalysed by fumarate hydratase, class I: AWN65_00300.
* D-Glucose 1-phosphate <=> alpha-D-Glucose 6-phosphate (R00959, EC 5.4.2.2). Catalysed by phosphoglucomutase: AWN65_08840.
* alpha-D-Glucose 6-phosphate <=> beta-D-Glucose 6-phosphate (R02739, EC 5.3.1.9). Catalysed by glucose-6-phosphate isomerase: pgi (AWN65_13040).
* alpha-D-Glucose 6-phosphate <=> beta-D-Fructose 6-phosphate (R02740, EC 5.3.1.9). Catalysed by glucose-6-phosphate isomerase: pgi.
* alpha-D-Glucose 6-phosphate <=> D-Fructose 6-phosphate (R13199, EC 5.3.1.9). Catalysed by glucose-6-phosphate isomerase: pgi.
* D-Glucose 1-phosphate <=> D-Glucose 6-phosphate (R08639, EC 5.4.2.2). Catalysed by phosphoglucomutase: AWN65_08840.
* D-Glucose 6-phosphate <=> D-Fructose 6-phosphate (R00771, EC 5.3.1.9). Catalysed by glucose-6-phosphate isomerase: pgi.
* O-Succinyl-L-homoserine <=> Succinate + L-Cystathionine. O-Succinyl-L-homoserine + L-Cysteine <=> L-Cystathionine + Succinate (R03260, EC 2.5.1.48). Catalysed by cystathionine gamma-synthase: AWN65_11650.
* Succinate <=> Succinyl-CoA. ATP + Succinate + CoA <=> ADP + Orthophosphate + Succinyl-CoA (R00405, EC 6.2.1.5). Catalysed by succinyl-CoA synthetase alpha subunit: AWN65_07800; succinyl-CoA synthetase beta subunit: sucC (AWN65_06690).
* Succinate <=> Fumarate. Quinone + Succinate <=> Hydroquinone + Fumarate (R02164, EC 1.3.5.1). Catalysed by succinate dehydrogenase flavoprotein subunit: sdhA (AWN65_13855); succinate dehydrogenase iron-sulfur subunit: AWN65_13850; succinate dehydrogenase cytochrome b subunit: AWN65_13860.
* L-Threonine <=> Glycine. L-Threonine <=> Glycine + Acetaldehyde (R00751, EC 4.1.2.48). Catalysed by threonine aldolase: AWN65_06480.
* L-Threonine <=> 2-Oxobutanoate. L-Threonine <=> 2-Oxobutanoate + Ammonia (R00996, EC 4.3.1.19). Catalysed by threonine dehydratase: AWN65_09725.
* Links Echinenone and 3'-Hydroxyechinenone. Echinenone + 2 Reduced ferredoxin + H+ + Oxygen <=> 3'-Hydroxyechinenone + 2 Oxidized ferredoxin + H2O (R07561, EC 1.14.15.24). Catalysed by beta-carotene 3-hydroxylase: AWN65_02760.
* Links 3'-Hydroxyechinenone and Adonixanthin. 3'-Hydroxyechinenone + 2 Reduced ferredoxin + H+ + Oxygen <=> Adonixanthin + 2 Oxidized ferredoxin + H2O (R07569, EC 1.14.15.24). Catalysed by beta-carotene 3-hydroxylase: AWN65_02760.
* Echinenone <=> 3-Hydroxyechinenone. Echinenone + 2 Reduced ferredoxin + H+ + Oxygen <=> 3-Hydroxyechinenone + 2 Oxidized ferredoxin + H2O (R07562, EC 1.14.15.24). Catalysed by beta-carotene 3-hydroxylase: AWN65_02760.
* 3-Hydroxyechinenone <=> Adonixanthin. 3-Hydroxyechinenone + 2 Reduced ferredoxin + H+ + Oxygen <=> Adonixanthin + 2 Oxidized ferredoxin + H2O (R07570, EC 1.14.15.24). Catalysed by beta-carotene 3-hydroxylase: AWN65_02760.
* Penicillin <=> 6-Aminopenicillanate. Penicillin + H2O <=> Carboxylate + 6-Aminopenicillanate (R02170, EC 3.5.1.11). Catalysed by penicillin G amidase: AWN65_02310.
* Fe-coproporphyrin III <=> Coproporphyrin III. Fe-coproporphyrin III + 2 H+ <=> Coproporphyrin III + Fe2+ (R11329, EC 4.99.1.9). Catalysed by protoporphyrin/coproporphyrin ferrochelatase: AWN65_13275.
* Aminofructose 6-phosphate <=> Iminoerythrose 4-phosphate. Aminofructose 6-phosphate + D-Ribose 5-phosphate <=> Iminoerythrose 4-phosphate + Sedoheptulose 7-phosphate (R06590, EC 2.2.1.1). Catalysed by transketolase: AWN65_07065, AWN65_07070.
* AMP <=> ADP. ATP + AMP <=> 2 ADP (R00127, EC 2.7.4.3). Catalysed by adenylate kinase: AWN65_11025.
* IMP <=> 1-(5'-Phosphoribosyl)-5-formamido-4-imidazolecarboxamide. IMP + H2O <=> 1-(5'-Phosphoribosyl)-5-formamido-4-imidazolecarboxamide (R01127, EC 3.5.4.10). Catalysed by phosphoribosylaminoimidazolecarboxamide formyltransferase / IMP cyclohydrolase: AWN65_11835.
* IMP <=> Xanthosine 5'-phosphate. IMP + NAD+ + H2O <=> Xanthosine 5'-phosphate + NADH + H+ (R01130, EC 1.1.1.205). Catalysed by IMP dehydrogenase: AWN65_06500.
* Xanthosine 5'-phosphate <=> Xanthine. Xanthosine 5'-phosphate + Diphosphate <=> Xanthine + 5-Phospho-alpha-D-ribose 1-diphosphate (R02142, EC 2.4.2.8). Catalysed by hypoxanthine phosphoribosyltransferase: AWN65_11030.
* Xanthosine 5'-phosphate <=> Xanthosine. Xanthosine 5'-phosphate + H2O <=> Xanthosine + Orthophosphate (R02719, EC 3.1.3.5). Catalysed by 5'-nucleotidase: AWN65_03425; 5'/3'-nucleotidase: AWN65_11940.
* Xanthosine <=> Xanthine. Xanthosine + Orthophosphate <=> Xanthine + alpha-D-Ribose 1-phosphate (R02297, EC 2.4.2.1). Catalysed by purine-nucleoside phosphorylase: AWN65_05485.
* L-Asparagine <=> L-Aspartate. L-Asparagine + H2O <=> L-Aspartate + Ammonia (R00485, EC 3.5.1.1). Catalysed by L-asparaginase: AWN65_01445.
* Sulfate <=> Adenylyl sulfate. ATP + Sulfate <=> Diphosphate + Adenylyl sulfate (R00529, EC 2.7.7.4). Catalysed by sulfate adenylyltransferase subunit 1: AWN65_11610; sulfate adenylyltransferase subunit 2: AWN65_11615.
* L-Asparagine <=> L-Aspartate. ATP + L-Aspartate + L-Glutamine + H2O <=> AMP + Diphosphate + L-Asparagine + L-Glutamate (R00578, EC 6.3.5.4). Catalysed by asparagine synthase (glutamine-hydrolysing): asnB (AWN65_04255), AWN65_10470.
* N-Acetylornithine <=> L-Ornithine. N-Acetylornithine + H2O <=> Acetate + L-Ornithine (R00669, EC 3.5.1.16). Catalysed by acetylornithine deacetylase: AWN65_14365.
* 5-Phosphoribosylamine <=> 5-Phospho-alpha-D-ribose 1-diphosphate. 5-Phosphoribosylamine + Diphosphate + L-Glutamate <=> L-Glutamine + 5-Phospho-alpha-D-ribose 1-diphosphate + H2O (R01072, EC 2.4.2.14). Catalysed by amidophosphoribosyltransferase: AWN65_01015.
* L-Leucine <=> 4-Methyl-2-oxopentanoate. L-Leucine + H2O + NAD+ <=> 4-Methyl-2-oxopentanoate + Ammonia + NADH + H+ (R01088, EC 1.4.1.9). Catalysed by leucine dehydrogenase: AWN65_07105.
* L-Leucine <=> 4-Methyl-2-oxopentanoate. L-Leucine + 2-Oxoglutarate <=> 4-Methyl-2-oxopentanoate + L-Glutamate (R01090, EC 2.6.1.42). Catalysed by branched-chain amino acid aminotransferase: AWN65_07185, AWN65_08895, AWN65_09750.
* Butanoyl-CoA <=> Crotonoyl-CoA. Butanoyl-CoA + NAD+ <=> Crotonoyl-CoA + NADH + H+ (R01171, EC 1.3.1.44). Catalysed by enoyl-[acyl-carrier protein] reductase / trans-2-enoyl-CoA reductase (NAD+): AWN65_03470.
* N-Acetylornithine <=> N-Acetyl-L-glutamate 5-semialdehyde. N-Acetylornithine + 2-Oxoglutarate <=> N-Acetyl-L-glutamate 5-semialdehyde + L-Glutamate (R02283, EC 2.6.1.11). Catalysed by acetylornithine/N-succinyldiaminopimelate aminotransferase: AWN65_05025, AWN65_14350.
* (S)-3-Hydroxybutanoyl-CoA <=> Crotonoyl-CoA. (S)-3-Hydroxybutanoyl-CoA <=> Crotonoyl-CoA + H2O (R03026, EC 4.2.1.150). Catalysed by short-chain-enoyl-CoA hydratase: AWN65_13260.
* 5-Phosphoribosylamine <=> 5'-Phosphoribosylglycinamide. ATP + 5-Phosphoribosylamine + Glycine <=> ADP + Orthophosphate + 5'-Phosphoribosylglycinamide (R04144, EC 6.3.4.13). Catalysed by phosphoribosylamine---glycine ligase: AWN65_00360.
* 5'-Phosphoribosylglycinamide <=> 5'-Phosphoribosyl-N-formylglycinamide. 10-Formyltetrahydrofolate + 5'-Phosphoribosylglycinamide <=> Tetrahydrofolate + 5'-Phosphoribosyl-N-formylglycinamide (R04325, EC 2.1.2.2). Catalysed by phosphoribosylglycinamide formyltransferase 1: AWN65_01120.
* 5'-Phosphoribosyl-N-formylglycinamide <=> 2-(Formamido)-N1-(5'-phosphoribosyl)acetamidine. ATP + 5'-Phosphoribosyl-N-formylglycinamide + L-Glutamine + H2O <=> ADP + Orthophosphate + 2-(Formamido)-N1-(5'-phosphoribosyl)acetamidine + L-Glutamate (R04463, EC 6.3.5.3). Catalysed by phosphoribosylformylglycinamidine synthase: AWN65_06860.
* 2-(Formamido)-N1-(5'-phosphoribosyl)acetamidine <=> Aminoimidazole ribotide. ATP + 2-(Formamido)-N1-(5'-phosphoribosyl)acetamidine <=> ADP + Orthophosphate + Aminoimidazole ribotide (R04208, EC 6.3.3.1). Catalysed by phosphoribosylformylglycinamidine cyclo-ligase: AWN65_07165.
* Aminoimidazole ribotide <=> 5-Carboxyamino-1-(5-phospho-D-ribosyl)imidazole. ATP + Aminoimidazole ribotide + HCO3- <=> ADP + Orthophosphate + 5-Carboxyamino-1-(5-phospho-D-ribosyl)imidazole (R07404, EC 6.3.4.18). Catalysed by 5-(carboxyamino)imidazole ribonucleotide synthase: AWN65_11035.
* 5-Carboxyamino-1-(5-phospho-D-ribosyl)imidazole <=> 1-(5-Phospho-D-ribosyl)-5-amino-4-imidazolecarboxylate (R07405, EC 5.4.99.18). Catalysed by 5-(carboxyamino)imidazole ribonucleotide mutase: AWN65_11050.
* 1-(5-Phospho-D-ribosyl)-5-amino-4-imidazolecarboxylate <=> 1-(5'-Phosphoribosyl)-5-amino-4-(N-succinocarboxamide)-imidazole. ATP + 1-(5-Phospho-D-ribosyl)-5-amino-4-imidazolecarboxylate + L-Aspartate <=> ADP + Orthophosphate + 1-(5'-Phosphoribosyl)-5-amino-4-(N-succinocarboxamide)-imidazole (R04591, EC 6.3.2.6). Catalysed by phosphoribosylaminoimidazole-succinocarboxamide synthase: AWN65_10060.
* 1-(5'-Phosphoribosyl)-5-amino-4-(N-succinocarboxamide)-imidazole <=> 1-(5'-Phosphoribosyl)-5-amino-4-imidazolecarboxamide. 1-(5'-Phosphoribosyl)-5-amino-4-(N-succinocarboxamide)-imidazole <=> Fumarate + 1-(5'-Phosphoribosyl)-5-amino-4-imidazolecarboxamide (R04559, EC 4.3.2.2). Catalysed by adenylosuccinate lyase: AWN65_04665.
* 1-(5'-Phosphoribosyl)-5-amino-4-imidazolecarboxamide <=> 1-(5'-Phosphoribosyl)-5-formamido-4-imidazolecarboxamide. 10-Formyltetrahydrofolate + 1-(5'-Phosphoribosyl)-5-amino-4-imidazolecarboxamide <=> Tetrahydrofolate + 1-(5'-Phosphoribosyl)-5-formamido-4-imidazolecarboxamide (R04560, EC 2.1.2.3). Catalysed by phosphoribosylaminoimidazolecarboxamide formyltransferase / IMP cyclohydrolase: AWN65_11835.
* 2-Octaprenyl-6-methoxy-1,4-benzoquinone <=> 2-Octaprenyl-3-methyl-6-methoxy-1,4-benzoquinone. 2-Octaprenyl-6-methoxy-1,4-benzoquinone + S-Adenosyl-L-methionine <=> 2-Octaprenyl-3-methyl-6-methoxy-1,4-benzoquinone + S-Adenosyl-L-homocysteine (R04990). Catalysed by demethylmenaquinone methyltransferase / 2-methoxy-6-polyprenyl-1,4-benzoquinol methylase: AWN65_11800.
* (S)-3-Methyl-2-oxopentanoic acid + Enzyme N6-(lipoyl)lysine <=> [Dihydrolipoyllysine-residue (2-methylpropanoyl)transferase] S-(2-methylbutanoyl)dihydrolipoyllysine + CO2 (R04225, EC 1.2.4.4). Catalysed by 2-oxoisovalerate dehydrogenase E1 component: AWN65_05325.
* Prephytoene diphosphate <=> all-trans-Phytoene + Diphosphate (R07270, EC 2.5.1.32). Catalysed by 15-cis-phytoene synthase: AWN65_02755.
* Enzyme N6-(dihydrolipoyl)lysine + NAD+ <=> Enzyme N6-(lipoyl)lysine + NADH + H+ (R07618, EC 1.8.1.4). Catalysed by dihydrolipoyl dehydrogenase: AWN65_04745, AWN65_06450.

Modules complete in this genome:
* Valine/isoleucine biosynthesis, pyruvate => valine / 2-oxobutanoate => isoleucine (M00019)
* Cysteine biosynthesis, serine => cysteine (M00021)
* Tryptophan biosynthesis, chorismate => tryptophan (M00023)
* C10-C20 isoprenoid biosynthesis, bacteria (M00364)
* Heme biosynthesis, plants and bacteria, glutamate => heme (M00121)
* Lycopene biosynthesis, geranylgeranyl-PP => lycopene (M00097)
* Leucine biosynthesis, 2-oxoisovalerate => 2-oxoisocaproate (M00432)
* Siroheme biosynthesis, glutamyl-tRNA => siroheme (M00846)
* dTDP-L-Rha biosynthesis, Glc-1P => dTDP-L-Rha (M00793)

Related pathways:
* Glycolysis / Gluconeogenesis; Citrate cycle (TCA cycle); Pentose phosphate pathway; Ascorbate and aldarate metabolism; Mycolic acid biosynthesis; Ubiquinone and other terpenoid-quinone biosynthesis; Arginine biosynthesis; Purine metabolism; Alanine, aspartate and glutamate metabolism; Glycine, serine and threonine metabolism; Monobactam biosynthesis; Cysteine and methionine metabolism; Valine, leucine and isoleucine degradation; Valine, leucine and isoleucine biosynthesis; Lysine biosynthesis; Histidine metabolism; Tryptophan metabolism; Phenylalanine, tyrosine and tryptophan biosynthesis; Cyanoamino acid metabolism; Starch and sucrose metabolism; Streptomycin biosynthesis; Polyketide sugar unit biosynthesis; Acarbose and validamycin biosynthesis; Glycerophospholipid metabolism; alpha-Linolenic acid metabolism; Glyoxylate and dicarboxylate metabolism; Butanoate metabolism; Riboflavin metabolism; Pantothenate and CoA biosynthesis; Porphyrin metabolism; Terpenoid backbone biosynthesis; Carotenoid biosynthesis
